Beta oxidation of poly-unsaturated fatty acids (mitochondrial) in Homo sapiens
Subsystem of ecModel_batch (SysBioChalmers/EnzymeConstrained_humanModels), a genome-scale metabolic model of Homo sapiens. It holds 47 reactions and 11 genes.

reaction | equation | compartment | EC | gene rule | PMID
HMR_1174No1: (No1) | 3-oxo-10(R)-hydroxy-octadeca-(6E,8E,12Z)-trienoate [mitochondria] + CoA [mitochondria] + 1.8769e-05 prot_P40939 [extracellular] + 1.8769e-05 prot_P42765 [extracellular] + 1.8769e-05 prot_P55084 [extracellular] → 8(R)-hydroxy-hexadeca-(4E,6E,10Z)-trienoate [mitochondria] + acetyl-CoA [mitochondria] | several | - | HADHA and HADHB and ACAA2 | -
arm_HMR_1175: (arm) | 8(R)-hydroxy-hexadeca-(4E,6E,10Z)-trienoate + O2 → pmet_HMR_1175 | mitochondria | - | ACOX3 or ACOX1 | -
HMR_1175No1: (No1) | 12.8601 prot_O15254 [extracellular] + pmet_HMR_1175 [mitochondria] → 8(R)-hydroxy-hexadeca-(2E,4E,6E,10Z)-tetraenoate [mitochondria] + H2O2 [mitochondria] | several | - | ACOX3 | -
arm_HMR_1176: (arm) | 8(R)-hydroxy-hexadeca-(2E,4E,6E,10Z)-tetraenoate + H+ + NADPH → pmet_HMR_1176 | mitochondria | - | DECR1 or DECR2 | -
HMR_1176No1: (No1) | 2.924e-05 prot_Q16698 [extracellular] + pmet_HMR_1176 [mitochondria] → 8(R)-hydroxy-hexadeca-(2E,6E,10Z)-trienoate [mitochondria] + NADP+ [mitochondria] | several | - | DECR1 | -
HMR_1177No1: (No1) | 8(R)-hydroxy-hexadeca-(2E,6E,10Z)-trienoate [mitochondria] + H2O [mitochondria] + 4.9017e-08 prot_P30084 [extracellular] + 4.9017e-08 prot_P40939 [extracellular] + 4.9017e-08 prot_Q08426 [extracellular] → 3(S),8(R)-dihydroxy-(6E,10Z)-hexadecadienoate [mitochondria] | several | - | HADHA and EHHADH and ECHS1 | -
HMR_1178No1: (No1) | 3(S),8(R)-dihydroxy-(6E,10Z)-hexadecadienoate [mitochondria] + NAD+ [mitochondria] + 1.5288e-07 prot_P40939 [extracellular] + 1.5288e-07 prot_Q16836 [extracellular] + 1.5288e-07 prot_Q99714 [extracellular] → 3-oxo-8(R)-hydroxy-hexadeca-(6E,10Z)-dienoate [mitochondria] + H+ [mitochondria] + NADH [mitochondria] | several | - | HSD17B10 and HADHA and HADH | -
HMR_1179No1: (No1) | 3-oxo-8(R)-hydroxy-hexadeca-(6E,10Z)-dienoate [mitochondria] + CoA [mitochondria] + 1.8769e-05 prot_P40939 [extracellular] + 1.8769e-05 prot_P42765 [extracellular] + 1.8769e-05 prot_P55084 [extracellular] → 6(R)-hydroxy-tetradeca-(4E,8Z)-dienoate [mitochondria] + acetyl-CoA [mitochondria] | several | - | HADHA and HADHB and ACAA2 | -
arm_HMR_1180: (arm) | 6(R)-hydroxy-tetradeca-(4E,8Z)-dienoate + O2 → pmet_HMR_1180 | mitochondria | - | ACOX3 or ACOX1 | -
HMR_1180No1: (No1) | 12.8601 prot_O15254 [extracellular] + pmet_HMR_1180 [mitochondria] → 6(R)-hydroxy-tetradeca-(2E,4E,8Z)-trienoate [mitochondria] + H2O2 [mitochondria] | several | - | ACOX3 | -
arm_HMR_1181: (arm) | 6(R)-hydroxy-tetradeca-(2E,4E,8Z)-trienoate + H+ + NADPH → pmet_HMR_1181 | mitochondria | - | DECR1 or DECR2 | -
HMR_1181No1: (No1) | 2.924e-05 prot_Q16698 [extracellular] + pmet_HMR_1181 [mitochondria] → 6(R)-hydroxy-tetradeca-(2E,8Z)-dienoate [mitochondria] + NADP+ [mitochondria] | several | - | DECR1 | -
HMR_1182No1: (No1) | 6(R)-hydroxy-tetradeca-(2E,8Z)-dienoate [mitochondria] + H2O [mitochondria] + 4.9017e-08 prot_P30084 [extracellular] + 4.9017e-08 prot_P40939 [extracellular] + 4.9017e-08 prot_Q08426 [extracellular] → 3(S),6(R)-dihydroxy-tetradec-(8Z)-enoate [mitochondria] | several | - | HADHA and EHHADH and ECHS1 | -
HMR_1183No1: (No1) | 3(S),6(R)-dihydroxy-tetradec-(8Z)-enoate [mitochondria] + NAD+ [mitochondria] + 1.5288e-07 prot_P40939 [extracellular] + 1.5288e-07 prot_Q16836 [extracellular] + 1.5288e-07 prot_Q99714 [extracellular] → 3-oxo-6(R)-hydroxy-tetradec-8-cis-enoate [mitochondria] + H+ [mitochondria] + NADH [mitochondria] | several | - | HSD17B10 and HADHA and HADH | -
HMR_1184No1: (No1) | 3-oxo-6(R)-hydroxy-tetradec-8-cis-enoate [mitochondria] + CoA [mitochondria] + 1.8769e-05 prot_P40939 [extracellular] + 1.8769e-05 prot_P42765 [extracellular] + 1.8769e-05 prot_P55084 [extracellular] → 4(R)-hydroxy-dodec-(6Z)-enoate [mitochondria] + acetyl-CoA [mitochondria] | several | - | HADHA and HADHB and ACAA2 | -
HMR_1221_REVNo1: (reversible) (No1) | 6(S)-hydroxy-tetradeca-(4E,8Z)-dienoate [mitochondria] + acetyl-CoA [mitochondria] + 0.00019841 prot_P40939 [extracellular] + 0.00019841 prot_P42765 [extracellular] + 0.00019841 prot_P55084 [extracellular] → 3-oxo-8(S)-hydroxy-hexadeca-(6E,10Z)-dienoate [mitochondria] + CoA [mitochondria] | several | - | HADHA and HADHB and ACAA2 | -
HMR_1221No1: (No1) | 3-oxo-8(S)-hydroxy-hexadeca-(6E,10Z)-dienoate [mitochondria] + CoA [mitochondria] + 1.8769e-05 prot_P40939 [extracellular] + 1.8769e-05 prot_P42765 [extracellular] + 1.8769e-05 prot_P55084 [extracellular] → 6(S)-hydroxy-tetradeca-(4E,8Z)-dienoate [mitochondria] + acetyl-CoA [mitochondria] | several | - | HADHA and HADHB and ACAA2 | -
arm_HMR_1223: (arm) | 6(S)-hydroxy-tetradeca-(4E,8Z)-dienoate + O2 → pmet_HMR_1223 | mitochondria | - | ACOX3 or ACOX1 | -
HMR_1223No1: (No1) | 12.8601 prot_O15254 [extracellular] + pmet_HMR_1223 [mitochondria] → 6(S)-hydroxy-tetradeca-(2E,4E,8Z)-trienoate [mitochondria] + H2O2 [mitochondria] | several | - | ACOX3 | -
arm_HMR_1222: (arm) | 6(S)-hydroxy-tetradeca-(2E,4E,8Z)-trienoate + H+ + NADPH → pmet_HMR_1222 | mitochondria | - | DECR1 or DECR2 | -
HMR_1222No1: (No1) | 2.924e-05 prot_Q16698 [extracellular] + pmet_HMR_1222 [mitochondria] → 6(S)-hydroxy-tetradeca-(2E,8Z)-dienoate [mitochondria] + NADP+ [mitochondria] | several | - | DECR1 | -
HMR_1224No1: (No1) | 6(S)-hydroxy-tetradeca-(2E,8Z)-dienoate [mitochondria] + H2O [mitochondria] + 4.9017e-08 prot_P30084 [extracellular] + 4.9017e-08 prot_P40939 [extracellular] + 4.9017e-08 prot_Q08426 [extracellular] → 3(S),6(S)-dihydroxy-tetradec-(8Z)-enoate [mitochondria] | several | - | HADHA and EHHADH and ECHS1 | -
HMR_1225No1: (No1) | 3(S),6(S)-dihydroxy-tetradec-(8Z)-enoate [mitochondria] + NAD+ [mitochondria] + 1.5288e-07 prot_P40939 [extracellular] + 1.5288e-07 prot_Q16836 [extracellular] + 1.5288e-07 prot_Q99714 [extracellular] → 3-oxo-6(S)-hydroxy-tetradec-(8Z)-enoate [mitochondria] + H+ [mitochondria] + NADH [mitochondria] | several | - | HSD17B10 and HADHA and HADH | -
HMR_1226No1: (No1) | 3-oxo-6(S)-hydroxy-tetradec-(8Z)-enoate [mitochondria] + CoA [mitochondria] + 1.8769e-05 prot_P40939 [extracellular] + 1.8769e-05 prot_P42765 [extracellular] + 1.8769e-05 prot_P55084 [extracellular] → 4(S)-hydroxy-dodec-(6Z)-enoate [mitochondria] + acetyl-CoA [mitochondria] | several | - | HADHA and HADHB and ACAA2 | -
arm_HMR_1222_REV: (reversible) (arm) | 6(S)-hydroxy-tetradeca-(2E,8Z)-dienoate + NADP+ → pmet_HMR_1222_REV | mitochondria | - | DECR1 or DECR2 | -
HMR_1222_REVNo1: (reversible) (No1) | 6.4094e-05 prot_Q16698 [extracellular] + pmet_HMR_1222_REV [mitochondria] → 6(S)-hydroxy-tetradeca-(2E,4E,8Z)-trienoate [mitochondria] + H+ [mitochondria] + NADPH [mitochondria] | several | - | DECR1 | -
HMR_1222_REVNo2: (reversible) (No2) | 6.4094e-05 prot_Q9NUI1 [extracellular] + pmet_HMR_1222_REV [mitochondria] → 6(S)-hydroxy-tetradeca-(2E,4E,8Z)-trienoate [mitochondria] + H+ [mitochondria] + NADPH [mitochondria] | several | - | DECR2 | -
HMR_1222No2: (No2) | 2.924e-05 prot_Q9NUI1 [extracellular] + pmet_HMR_1222 [mitochondria] → 6(S)-hydroxy-tetradeca-(2E,8Z)-dienoate [mitochondria] + NADP+ [mitochondria] | several | - | DECR2 | -
HMR_1223No2: (No2) | 12.8601 prot_Q15067 [extracellular] + pmet_HMR_1223 [mitochondria] → 6(S)-hydroxy-tetradeca-(2E,4E,8Z)-trienoate [mitochondria] + H2O2 [mitochondria] | several | - | ACOX1 | -
HMR_1220_REVNo1: (reversible) (No1) | 3-oxo-8(S)-hydroxy-hexadeca-(6E,10Z)-dienoate [mitochondria] + H+ [mitochondria] + NADH [mitochondria] + 5.4466e-07 prot_P40939 [extracellular] + 5.4466e-07 prot_Q16836 [extracellular] + 5.4466e-07 prot_Q99714 [extracellular] → 3(S),8(S)-dihydroxy-(6E,10Z)-hexadecadienoate [mitochondria] + NAD+ [mitochondria] | several | - | HSD17B10 and HADHA and HADH | -
HMR_1219No1: (No1) | 3(S),8(S)-dihydroxy-(6E,10Z)-hexadecadienoate [mitochondria] + 4.9017e-08 prot_P30084 [extracellular] + 4.9017e-08 prot_P40939 [extracellular] + 4.9017e-08 prot_Q08426 [extracellular] → 8(S)-hydroxy-hexadeca-(2E,6E,10Z)-trienoate [mitochondria] + H2O [mitochondria] | several | - | HADHA and EHHADH and ECHS1 | -
HMR_1219_REVNo1: (reversible) (No1) | 8(S)-hydroxy-hexadeca-(2E,6E,10Z)-trienoate [mitochondria] + H2O [mitochondria] + 4.9017e-08 prot_P30084 [extracellular] + 4.9017e-08 prot_P40939 [extracellular] + 4.9017e-08 prot_Q08426 [extracellular] → 3(S),8(S)-dihydroxy-(6E,10Z)-hexadecadienoate [mitochondria] | several | - | HADHA and EHHADH and ECHS1 | -
HMR_1220No1: (No1) | 3(S),8(S)-dihydroxy-(6E,10Z)-hexadecadienoate [mitochondria] + NAD+ [mitochondria] + 1.5288e-07 prot_P40939 [extracellular] + 1.5288e-07 prot_Q16836 [extracellular] + 1.5288e-07 prot_Q99714 [extracellular] → 3-oxo-8(S)-hydroxy-hexadeca-(6E,10Z)-dienoate [mitochondria] + H+ [mitochondria] + NADH [mitochondria] | several | - | HSD17B10 and HADHA and HADH | -
arm_HMR_1181_REV: (reversible) (arm) | 6(R)-hydroxy-tetradeca-(2E,8Z)-dienoate + NADP+ → pmet_HMR_1181_REV | mitochondria | - | DECR1 or DECR2 | -
HMR_1181_REVNo1: (reversible) (No1) | 6.4094e-05 prot_Q16698 [extracellular] + pmet_HMR_1181_REV [mitochondria] → 6(R)-hydroxy-tetradeca-(2E,4E,8Z)-trienoate [mitochondria] + H+ [mitochondria] + NADPH [mitochondria] | several | - | DECR1 | -
HMR_1181_REVNo2: (reversible) (No2) | 6.4094e-05 prot_Q9NUI1 [extracellular] + pmet_HMR_1181_REV [mitochondria] → 6(R)-hydroxy-tetradeca-(2E,4E,8Z)-trienoate [mitochondria] + H+ [mitochondria] + NADPH [mitochondria] | several | - | DECR2 | -
HMR_1181No2: (No2) | 2.924e-05 prot_Q9NUI1 [extracellular] + pmet_HMR_1181 [mitochondria] → 6(R)-hydroxy-tetradeca-(2E,8Z)-dienoate [mitochondria] + NADP+ [mitochondria] | several | - | DECR2 | -
HMR_1180No2: (No2) | 12.8601 prot_Q15067 [extracellular] + pmet_HMR_1180 [mitochondria] → 6(R)-hydroxy-tetradeca-(2E,4E,8Z)-trienoate [mitochondria] + H2O2 [mitochondria] | several | - | ACOX1 | -
HMR_1176No2: (No2) | 2.924e-05 prot_Q9NUI1 [extracellular] + pmet_HMR_1176 [mitochondria] → 8(R)-hydroxy-hexadeca-(2E,6E,10Z)-trienoate [mitochondria] + NADP+ [mitochondria] | several | - | DECR2 | -
HMR_1175No2: (No2) | 12.8601 prot_Q15067 [extracellular] + pmet_HMR_1175 [mitochondria] → 8(R)-hydroxy-hexadeca-(2E,4E,6E,10Z)-tetraenoate [mitochondria] + H2O2 [mitochondria] | several | - | ACOX1 | -
HMR_1216No1: (No1) | 3-oxo-10(S)-hydroxy-octadeca-(6E,8E,12Z)-trienoate [mitochondria] + CoA [mitochondria] + 1.8769e-05 prot_P40939 [extracellular] + 1.8769e-05 prot_P42765 [extracellular] + 1.8769e-05 prot_P55084 [extracellular] → 8(S)-hydroxy-hexadeca-(4E,6E,10Z)-trienoate [mitochondria] + acetyl-CoA [mitochondria] | several | - | HADHA and HADHB and ACAA2 | -
arm_HMR_1217: (arm) | 8(S)-hydroxy-hexadeca-(4E,6E,10Z)-trienoate + O2 → pmet_HMR_1217 | mitochondria | - | ACOX3 or ACOX1 | -
HMR_1217No1: (No1) | 12.8601 prot_O15254 [extracellular] + pmet_HMR_1217 [mitochondria] → 8(S)-hydroxy-hexadeca-(2E,4E,6E,10Z)-tetraenoate [mitochondria] + H2O2 [mitochondria] | several | - | ACOX3 | -
arm_HMR_1218: (arm) | 8(S)-hydroxy-hexadeca-(2E,4E,6E,10Z)-tetraenoate + H+ + NADPH → pmet_HMR_1218 | mitochondria | - | DECR1 or DECR2 | -
HMR_1218No1: (No1) | 2.924e-05 prot_Q16698 [extracellular] + pmet_HMR_1218 [mitochondria] → 8(S)-hydroxy-hexadeca-(2E,6E,10Z)-trienoate [mitochondria] + NADP+ [mitochondria] | several | - | DECR1 | -
HMR_1218No2: (No2) | 2.924e-05 prot_Q9NUI1 [extracellular] + pmet_HMR_1218 [mitochondria] → 8(S)-hydroxy-hexadeca-(2E,6E,10Z)-trienoate [mitochondria] + NADP+ [mitochondria] | several | - | DECR2 | -
HMR_1217No2: (No2) | 12.8601 prot_Q15067 [extracellular] + pmet_HMR_1217 [mitochondria] → 8(S)-hydroxy-hexadeca-(2E,4E,6E,10Z)-tetraenoate [mitochondria] + H2O2 [mitochondria] | several | - | ACOX1 | -

Genes: HADHA, HADHB, ACAA2, ACOX3, ACOX1, DECR1, DECR2, EHHADH, ECHS1, HSD17B10, HADH